One subsystem of Unconfirmed_Organism:___SEED_model (rprops/Ramlibacter--CW), a genome-scale metabolic model of an organism or community that the file does not name: 6 reactions and 6 genes.
The model file names no subsystems; reactions are grouped by the subsystem or pathway that their identifiers have in BiGG, VMH, KEGG or MetaCyc, so a group may be only a fragment of its pathway.

1. chenodeoxycholoyltaurine amidohydrolase, EC 3.5.1.24, 3.5.1.74
   H2O + Taurochenodeoxycholate <-> Taurine + Chenodiol  (cytosol_0)
   Genes: Ga0182879_102830

2. Taurocholate amidohydrolase, EC 3.5.1.24
   H2O + Taurocholate <-> Taurine + Cholate  (cytosol_0)
   Genes: Ga0182879_102830

3. Glycocholate amidohydrolase, EC 3.5.1.24
   H2O + Glycocholate <-> Glycine + Cholate  (cytosol_0)
   Genes: Ga0182879_102830

4. Glycochenodeoxycholate amidohydrolase, EC 3.5.1.24
   H2O + Glycochenodeoxycholate <-> Glycine + Chenodiol  (cytosol_0)
   Genes: Ga0182879_102830

5. 3alpha 7alpha 12alpha 24 tetrahydroxy 5beta cholestanoyl CoA NAD plus oxidoreductase, EC 1.1.1.35
   NAD + 3alpha,7alpha,12alpha,24-Tetrahydroxy-5beta-cholestanoyl-CoA <-> NADH + H+ + 3alpha,7alpha,12alpha-Trihydroxy-5beta-24-oxocholestanoyl-CoA  (cytosol_0)
   Genes: Ga0182879_101437 or Ga0182879_109159 or Ga0182879_101695 or Ga0182879_104747 or Ga0182879_109358

6. 3alpha 7alpha 24 trihydroxy 5beta cholestanoyl CoA NAD plus oxidoreductase, EC 1.1.1.35
   NAD + 3alpha,7alpha,24-Trihydroxy-5beta-cholestanoyl-CoA <-> NADH + H+ + 3alpha,7alpha-Dihydroxy-5beta-24-oxocholestanoyl-CoA  (cytosol_0)
   Genes: Ga0182879_101437 or Ga0182879_109159 or Ga0182879_101695 or Ga0182879_104747 or Ga0182879_109358

Subsystem: Primary bile acid biosynthesis